Pyruvate metabolism in Escherichia coli KTE153
Subsystem of AGORA2 Escherichia coli KTE153, a genome-scale metabolic model of Escherichia coli KTE153, version 2.01. It holds 33 reactions and 80 genes.

1. S-(2-Hydroxyacyl)glutathione hydrolase (2HAGH)
   H2O + S-(2-Hydroxyacyl)glutathione ⇌ 2-Hydroxy carboxylate + Reduced glutathione  (cytosol)
   Genes: WP_001327408.1

2. Lactoylglutathione Lyase (LGTHL), EC 4.4.1.5
   Reduced glutathione + methylglyoxal → (R)-S-lactoylglutathionate(1-)  (cytosol)
   Genes: WP_001237802.1 or WKA_RS14685

3. Hydroxyacylglutathione Hydrolase (GLYOX), EC 3.1.2.6
   H2O + (R)-S-lactoylglutathionate(1-) → Reduced glutathione + H+ + D-lactate  (cytosol)
   Genes: (WKA_RS21300 or WP_001052735.1) or WP_001327408.1

4. D-Lactate dehydrogenase irreversible (D_LACD), EC 1.1.2.4, 1.1.2.5
   2 Ferricytochrome c + D-lactate → 2 Ferrocytochrome C + 2 H+ + Pyruvate  (cytosol)
   Genes: WKA_RS15795 or WKA_RS11985 or WP_000097371.1

5. 2-aceto-2-hydroxybutanoate synthase (ACHBS), EC 2.2.1.6
   2-Oxobutanoate + H+ + Pyruvate → (S)-2-Aceto-2-hydroxybutanoate + CO2  (cytosol)
   Genes: WP_001315617.1 or WP_000751634.1 or WP_000168476.1

6. D-Lactate Dehydrogenase (LDH_D), EC 1.1.1.28
   D-lactate + NAD+ ⇌ H+ + NADH + Pyruvate  (cytosol)
   Genes: (WP_000097371.1 or WKA_RS11985 or WKA_RS15795) or (WKA_RS11985 or WKA_RS15795 or WP_000097371.1)

7. pyruvate formate lyase (PFL), EC 2.3.1.54
   CoA + Pyruvate → Acetyl-CoA + Formate  (cytosol)
   Genes: (WKA_RS02885 or WKA_RS18565 or WKA_RS07315) or (WKA_RS18180 or WKA_RS02880 or WKA_RS18560)

8. acetaldehyde dehydrogenase (acetylating) (ACALD), EC 1.2.1.10
   Acetaldehyde + CoA + NAD+ ⇌ Acetyl-CoA + H+ + NADH  (cytosol)
   Genes: WKA_RS10560 or WKA_RS16330

9. Acetyl-CoA:carbon-dioxide ligase (ADP-forming) (ACCOACL), EC 6.4.1.2
   Acetyl-CoA + Carboxybiotin-carboxyl-carrier protein → Holocarboxylase (biotin covalent bound to Lys residue of apoC) + Malonyl-CoA  (cytosol)
   Genes: WKA_RS21420 and WKA_RS11120

10. Pyruvate-flavodoxin oxidoreductase (EC 1.2.7.-) (POR4), EC 1.2.7.1
   Acetyl-CoA + CO2 + Reduced ferredoxin ⇌ CoA + Oxidized ferredoxin + H+ + Pyruvate  (cytosol)
   Genes: WKA_RS15810

11. pyruvate oxidase (POX), EC 1.2.2.2
   H2O + Pyruvate + Ubiquinone-8 → Acetate + CO2 + Ubiquinol-8  (cytosol)
   Genes: WKA_RS18325

12. acetate kinase (ACKr), EC 2.7.2.1
   Acetate + ATP ⇌ Acetyl phosphate + ADP  (cytosol)
   Genes: (WKA_RS07310 or WKA_RS11210 or WP_000095707.1) or (WP_001298325.1 or WKA_RS07310)

13. acylphosphatase (2) (ACYP_2), EC 3.6.1.7
   Acetyl phosphate + H2O → Acetate + H+ + phosphate  (cytosol)
   Genes: WKA_RS17890

14. Pyrophosphate:acetate phosphotransferase (PPIACPT)
   Acetate + Diphosphate → Acetyl phosphate + phosphate  (cytosol)
   Genes: WP_000661611.1 or WP_001620164.1 or WP_000037984.1 or WKA_RS03550 or WKA_RS20800 or WP_000855367.1 or WP_000240546.1 or WKA_RS19800 or WKA_RS01225

15. phosphotransacetylase (PTAr), EC 2.3.1.8
   Acetyl-CoA + phosphate ⇌ Acetyl phosphate + CoA  (cytosol)
   Genes: WP_000584522.1 or WP_000086709.1 or WKA_RS11205

16. pyruvate oxidase (PYROX), EC 1.2.3.3
   H+ + O2 + phosphate + Pyruvate → Acetyl phosphate + CO2 + Hydrogen peroxide  (cytosol)
   Genes: WP_000815365.1

17. Formate-hydrogen lyase (FHL), EC 1.2.1.2, 1.12.1.2
   Formate + H+ → CO2 + Hydrogen  (cytosol)

18. D-lactate dehydrogenase (LDH_D2), EC 1.1.2.4
   D-lactate + Ubiquinone-8 → Pyruvate + Ubiquinol-8  (cytosol)
   Genes: WKA_RS11985 or WKA_RS15795 or WP_000097371.1

19. L-Citramalyl-CoA hydro-lyase (3SCITMCOAHL)
   (3S)-citramalyl-CoA(5-) ⇌ H2O + itaconyl-CoA(5-)  (cytosol)
   Genes: WKA_RS04235

20. aldehyde dehydrogenase (aminoacetaldehyde, nad[c]) (AACGLYDH), EC 1.2.1.3
   Aminoacetaldehyde + H2O + NAD+ ⇌ Glycine + 2 H+ + NADH  (cytosol)
   Genes: WP_000153502.1 or WP_001075697.1 or WP_000115964.1 or WP_000183973.1

21. (R)-Acetoin racemase (ACTNR)
   (R)-Acetoin ⇌ (S)-Acetoin  (cytosol)
   Genes: WP_000816280.1 or WKA_RS06050

22. 2-Oxogluterate synthase (AKGS), EC 1.2.4.2, 1.8.1.4, 2.3.1.61
   CO2 + NADH + Succinyl-CoA → 2-Oxoglutarate + CoA + NAD+  (cytosol)
   Genes: (WKA_RS19025 or WKA_RS02310 or WP_001304713.1) or WKA_RS02300 or (WKA_RS02305 or WKA_RS19020)

23. alcohol dehydrogenase (glycerol) (ALCD19), EC 1.1.1.1
   D-Glyceraldehyde + H+ + NADH ⇌ Glycerol + NAD+  (cytosol)
   Genes: WKA_RS19205 or WKA_RS04965 or WP_000737369.1 or WKA_RS03260 or WKA_RS15325 or WP_001620277.1 or WKA_RS01135 or WKA_RS16330 or WP_001528388.1 or WKA_RS20790

24. Dihydroxyacetone phosphotransferase (DHAPT), EC 2.7.1.121
   glycerone + Phosphoenolpyruvate → Dihydroxyacetone phosphate + Pyruvate  (cytosol)
   Genes: (WKA_RS00795 or WKA_RS16560) or (WKA_RS16560 or WKA_RS00795) or (WKA_RS00795 or WKA_RS16560) or WKA_RS16555 or (WKA_RS16560 or WKA_RS00795) or WKA_RS16550

25. Methylglyoxal Synthase (MGSA), EC 4.2.3.3
   Dihydroxyacetone phosphate → methylglyoxal + phosphate  (cytosol)
   Genes: WKA_RS17915 or WP_001295939.1

26. Lactaldehyde Dehydrogenase (LCADi), EC 1.2.1.22
   H2O + (S)-lactaldehyde + NAD+ → 2 H+ + L-lactate + NADH  (cytosol)
   Genes: WKA_RS04975 or WKA_RS15590

27. S lactate acetaldehyde lyase formate forming (LACL)
   L-lactate → Acetaldehyde + Formate  (cytosol)
   Genes: WKA_RS22465

28. L-Lactate dehydrogenase, irreversible (L_LACD)
   2 Ferricytochrome c + L-lactate → 2 Ferrocytochrome C + 2 H+ + Pyruvate  (cytosol)
   Genes: WKA_RS12600 or WKA_RS04760

29. L-Lactate dehydrogenase (ubiquinone) (L_LACD2), EC 1.1.2.3
   L-lactate + Ubiquinone-8 → Pyruvate + Ubiquinol-8  (cytosol)
   Genes: WKA_RS04760 or WKA_RS12600

30. L-Lactate dehydrogenase (menaquinone) (L_LACD3), EC 1.1.2.3
   L-lactate + Menaquinone 8 → Menaquinol 8 + Pyruvate  (cytosol)
   Genes: WKA_RS12600 or WKA_RS04760

31. Lactaldehyde reductase (glycolaldehyde) (LCAR2)
   glycolaldehyde + H+ + NADH ⇌ 1,2-Ethanediol + NAD+  (cytosol)
   Genes: WKA_RS09130 or WP_001350150.1

32. Malic Enzyme (NADP) (ME2), EC 1.1.1.40
   L-malate + NADP+ → CO2 + NADPH + Pyruvate  (cytosol)
   Genes: WP_000342651.1 or WKA_RS10520

33. phosphoenolpyruvate carboxylase (PPC), EC 4.1.1.31
   CO2 + H2O + Phosphoenolpyruvate → H+ + Oxaloacetate + phosphate  (cytosol)
   Genes: WP_001005579.1 or WKA_RS02860